A KEGG organism pathway
Organism: Klebsiella michiganensis M1 (Prokaryotes > Bacteria > Enterobacteria > Klebsiella)
The steps and any description are KEGG's general ones. This genome's genes are matched to them by orthology.

Genes:
* secY (HR38_02845): preprotein translocase subunit SecY [K03076]
* secE (HR38_06530): preprotein translocase subunit SecE [K03073]
* secG (HR38_02235): preprotein translocase subunit SecG [K03075]
* secD (HR38_11290): preprotein translocase subunit SecD [K03072]
* HR38_11295: preprotein translocase subunit SecF [K03074]
* yajC (HR38_11285): preprotein translocase subunit YajC [K03210]
* HR38_05085: membrane protein insertase [K03217]
* secA (HR38_09695): preprotein translocase subunit SecA [K03070; EC 7.4.2.8]
* HR38_04305: preprotein translocase subunit SecB [K03071]
* HR38_09690: SecA regulator SecM [K13301]
* HR38_25880: signal recognition particle [K03106; EC 3.6.5.4]
* HR38_03470: cell division protein FtsY [K03110]
* HR38_28520: arsenic ABC transporter ATPase [K01551; EC 7.3.2.7, 7.3.-.-]
* HR38_06395: preprotein translocase subunit TatA [K03116]
* HR38_06400: preprotein translocase [K03117]
* HR38_06405: twin-arginine protein translocation system subunit TatC [K03118]
* tatE (HR38_12930): preprotein translocase subunit SecE [K03425]
* HR38_25670: signal peptidase I [K03100; EC 3.4.21.89]
* lspA (HR38_09270): lipoprotein signal peptidase [K03101; EC 3.4.23.36]

This pathway is Protein export - Klebsiella michiganensis M1.
KEGG pathway kom03060
Class: Genetic Information Processing > Folding, sorting and degradation
